Propanoate metabolism in Clostridiales bacterium 41 21 two genomes (metagenomic species pangenome msp_0835)
Subsystem of Gut microbiome atlas model msp_0835, a genome-scale metabolic model of Clostridiales bacterium 41 21 two genomes (metagenomic species pangenome msp_0835). It holds 11 reactions.
The model file names no subsystems; reactions are grouped by the subsystem or pathway that their identifiers have in BiGG, VMH, KEGG or MetaCyc, so a group may be only a fragment of its pathway.

1. 3-Oxopropanoate:NADP+ oxidoreductase (decarboxylating, (rxn00532), EC 1.2.1.18
   NADP + CoA + 3-Oxopropanoate → NADPH + H+ + Malonyl-CoA  (cytosol)

2. Malonyl-CoA:pyruvate carboxyltransferase (rxn00258), EC 2.1.3.1
   Pyruvate + Malonyl-CoA ⇌ Acetyl-CoA + Oxaloacetate  (cytosol)

3. 2-Hydroxybutyrate:NAD+ oxidoreductase (rxn00741), EC 1.1.1.27
   NADH + H+ + 2-Oxobutyrate → NAD + 2-Hydroxybutyrate  (cytosol)

4. Glycerone-phosphate phospho-lyase (rxn00748), EC 4.2.3.3
   Glycerone-phosphate → Phosphate + H+ + 2-Oxopropanal  (cytosol)

5. Propane-1,2-diol:NAD+ oxidoreductase (rxn01615), EC 1.1.1.77
   NADH + H+ + L-Lactaldehyde → NAD + 1,2-Propanediol  (cytosol)

6. Propane-1,3-diol:NAD+ 1-oxidoreductase (rxn01710), EC 1.1.1.202
   NADH + H+ + Propanal → NAD + Optal  (cytosol)

7. 3-Oxopropanoate:NAD+ oxidoreductase (decarboxylating, (rxn02424), EC 1.2.1.18
   NAD + CoA + 3-Oxo-2-methylpropanoate → NADH + H+ + L-methylmalonyl-CoA  (cytosol)

8. Acetyl-CoA:formate C-acetyltransferase (rxn04794), EC 2.3.1.54
   CoA + 2-Oxobutyrate → Formate + Propionyl-CoA  (cytosol)

9. acetyl-CoA:phosphate acetyltransferase (rxn00670), EC 2.3.1.8
   Phosphate + H+ + Propionyl-CoA ⇌ CoA + Propionyl phosphate  (cytosol)

10. ATP:acetate phosphotransferase (rxn00985), EC 2.7.2.1, 2.7.2.15
   ADP + Propionyl phosphate → ATP + H+ + Propionate  (cytosol)

11. Propanoyl-CoA:(acceptor) 2,3-oxidoreductase (rxn06691), EC 1.3.99.3
   Propionyl-CoA + Electron-transferring flavoprotein ⇌ Acrylyl-CoA + Reduced electron-transferring flavoprotein  (cytosol)